# Arginine biosynthesis - Sphingopyxis sp. QXT-31
KEGG pathway sphq00220
Organism: Sphingopyxis sp. QXT-31 (Prokaryotes > Bacteria > Alphaproteobacteria > Sphingopyxis)
Projected from a reference pathway through KEGG orthologs, so not all of it need apply to this organism.
Class: Metabolism > Amino acid metabolism

Ornithine biosynthesis, glutamate => ornithine (module M00028, complete in this genome)
1) L-Glutamate => N-Acetyl-L-glutamate. Acetyl-CoA + L-Glutamate <=> CoA + N-Acetyl-L-glutamate (R00259, EC 2.3.1.1). Catalysed by glutamate N-acetyltransferase / amino-acid N-acetyltransferase: BWQ93_13085.
2) N-Acetyl-L-glutamate => N-Acetyl-L-glutamate 5-phosphate. ATP + N-Acetyl-L-glutamate <=> ADP + N-Acetyl-L-glutamate 5-phosphate (R02649, EC 2.7.2.8). Catalysed by acetylglutamate kinase: BWQ93_14580.
3) N-Acetyl-L-glutamate 5-phosphate => N-Acetyl-L-glutamate 5-semialdehyde. N-Acetyl-L-glutamate 5-semialdehyde + Orthophosphate + NADP+ <=> N-Acetyl-L-glutamate 5-phosphate + NADPH + H+ (R03443, EC 1.2.1.38). Catalysed by N-acetyl-gamma-glutamyl-phosphate reductase: BWQ93_20380.
4) N-Acetyl-L-glutamate 5-semialdehyde => N-Acetylornithine. N-Acetylornithine + 2-Oxoglutarate <=> N-Acetyl-L-glutamate 5-semialdehyde + L-Glutamate (R02283, EC 2.6.1.11). Catalysed by acetylornithine/N-succinyldiaminopimelate aminotransferase: BWQ93_04680.
5) N-Acetylornithine <=> L-Ornithine. N-Acetylornithine + L-Glutamate <=> L-Ornithine + N-Acetyl-L-glutamate (R02282, EC 2.3.1.35). Catalysed by glutamate N-acetyltransferase / amino-acid N-acetyltransferase: BWQ93_13085.

Arginine biosynthesis, ornithine => arginine (module M00844, complete in this genome)
1) Carbamoyl phosphate + L-Ornithine => L-Citrulline. Carbamoyl phosphate + L-Ornithine <=> Orthophosphate + L-Citrulline (R01398, EC 2.1.3.3). Catalysed by ornithine carbamoyltransferase: BWQ93_04685.
2) L-Citrulline + L-Aspartate => N-(L-Arginino)succinate. ATP + L-Citrulline + L-Aspartate <=> AMP + Diphosphate + N-(L-Arginino)succinate (R01954, EC 6.3.4.5). Catalysed by argininosuccinate synthase: BWQ93_19750.
3) N-(L-Arginino)succinate => L-Arginine + Fumarate. N-(L-Arginino)succinate <=> Fumarate + L-Arginine (R01086, EC 4.3.2.1). Catalysed by argininosuccinate lyase: BWQ93_19095.

Ornithine-ammonia cycle (module M00978, partly present)
1) Ammonia => L-Glutamine. ATP + L-Glutamate + Ammonia <=> ADP + Orthophosphate + L-Glutamine (R00253, EC 6.3.1.2). Catalysed by glutamine synthetase: BWQ93_13045.
2) L-Glutamine => Carbamoyl phosphate. 2 ATP + L-Glutamine + HCO3- + H2O <=> 2 ADP + Orthophosphate + L-Glutamate + Carbamoyl phosphate (R00575, EC 6.3.5.5). Catalysed by carbamoyl-phosphate synthase large subunit: BWQ93_10445; carbamoyl-phosphate synthase small subunit: BWQ93_10460.
3) Carbamoyl phosphate => L-Citrulline. Reaction R01398 (BWQ93_04685), as in step 1 of module M00844.
4) L-Citrulline => N-(L-Arginino)succinate. Reaction R01954 (BWQ93_19750), as in step 2 of module M00844.
5) N-(L-Arginino)succinate => L-Arginine. Reaction R01086 (BWQ93_19095), as in step 3 of module M00844.
6) L-Arginine => CO2 + Ammonia. Reaction R13308. No gene is listed for this step.

Further reactions
L-Arginine => L-Ornithine + Urea. L-Arginine + H2O <=> L-Ornithine + Urea (R00551, EC 3.5.3.1). Catalysed by arginase: BWQ93_01185.
L-Glutamate <=> Ammonia. L-Glutamate + NAD+ + H2O <=> 2-Oxoglutarate + Ammonia + NADH + H+ (R00243, EC 1.4.1.2). Catalysed by glutamate dehydrogenase: BWQ93_17900.
L-Glutamate <=> Ammonia. L-Glutamate + NADP+ + H2O <=> 2-Oxoglutarate + Ammonia + NADPH + H+ (R00248, EC 1.4.1.4). Catalysed by glutamate dehydrogenase (NADP+): BWQ93_16930.
L-Glutamine => Ammonia. L-Glutamine + H2O <=> L-Glutamate + Ammonia (R00256, EC 3.5.1.2, 6.3.5.5). Catalysed by glutaminase: BWQ93_16635; carbamoyl-phosphate synthase large subunit: BWQ93_10445; carbamoyl-phosphate synthase small subunit: BWQ93_10460; phosphoribosylformylglycinamidine synthase subunit PurQ / glutaminase: BWQ93_18945.
2-Oxoglutarate => L-Glutamate. L-Aspartate + 2-Oxoglutarate <=> Oxaloacetate + L-Glutamate (R00355, EC 2.6.1.1). Catalysed by aspartate aminotransferase: BWQ93_12920.

Modules complete in this genome
Ornithine biosynthesis, glutamate => ornithine (M00028)
Arginine biosynthesis, ornithine => arginine (M00844)
